YL58 (AGStecher/OMM12-Resource): BAI-PWY
Organism: Blautia producta
6 reactions and 7 genes.

1. BAI3OXO-OXRED-RXN (rxn19220_c0), EC 1.3.1.115
   NAD + 3-dehydrocholoyl-CoA => H+ + NADH + 3-dehydro-delta4-choloyl-CoA  (cytosol)
   Genes: QQQ92175_1 or QQQ93382_1 or QQQ94548_1 or QQQ95366_1

2. 3-dehydro-bile acid Δ4,6-reductase (rxn41554_c0), EC 1.3.1.116
   H+ + NADH + 12alpha-Hydroxy-3-oxochola-4,6-dienoate => NAD + 12-alpha-hydroxy-3 oxochol-4-enoate  (cytosol)
   Genes: QQQ92175_1 or QQQ92288_1 or QQQ93382_1 or QQQ94548_1 or QQQ95366_1

3. rxn43871_c0, EC 1.3.1.114
   H+ + NADH + 12-alpha-hydroxy-3 oxochol-4-enoate => NAD + (5beta,12alpha)-12-hydroxy-3-oxocholan-24-oate  (cytosol)
   Genes: QQQ92903_1 or QQQ93093_1

4. 3-oxocholoyl-CoA 4-desaturase (rxn41945_c0), EC 1.3.1.115
   NAD + 3-dehydrochenodeoxycholoyl-CoA <=> H+ + NADH + 7alpha-hydroxy-3-oxochol-4-en-24-oyl-CoA  (cytosol)
   Genes: QQQ92175_1 or QQQ93382_1 or QQQ94548_1 or QQQ95366_1

5. 3-dehydro-bile acid Δ4,6-reductase (rxn90081_c0), EC 1.3.1.116
   H+ + NADH + 3-oxochol-4,6-dienoate-c0 => NAD + 3-oxochol-4-en-24-oate-c0  (cytosol)
   Genes: QQQ92175_1 or QQQ92288_1 or QQQ93382_1 or QQQ94548_1 or QQQ95366_1

6. 3-dehydro-bile acid Δ4,6-reductase (rxn90082_c0), EC 1.3.1.114
   H+ + NADH + 3-oxochol-4-en-24-oate-c0 => NAD + 3-Oxo-5beta-cholanate  (cytosol)
   Genes: QQQ92903_1 or QQQ93093_1